303.754 (emmamglass/ProbioticsAndWomensHealth): Chlorocyclohexane and chlorobenzene degradation
Organism: Pseudomonas putida
13 reactions and 12 genes.
The model file names no subsystems; reactions are grouped by the subsystem or pathway that their identifiers have in BiGG, VMH, KEGG or MetaCyc, so a group may be only a fragment of its pathway.
Identifiers like dia:Dtpsy_1592 are KEGG genes, often of other species, which seem to stand in for this genome's matching genes.

reaction | equation | compartment | EC | gene rule | PMID
1,3,4,6-Tetrachloro-1,4-cyclohexadiene chlorohydrolase | 1,3,4,6-Tetrachloro-1,4-cyclohexadiene + H2O <=> H+ + Cl- + 2,4,5-Trichloro-2,5-cyclohexadiene-1-ol | cytosol | 3.8.1.5 | dia:Dtpsy_1592 or hme:HFX_2390 | -
LINB2-RXN | 2,4,5-Trichloro-2,5-cyclohexadiene-1-ol + H2O <=> 2,5-Dichloro-2,5-cyclohexadiene-1,4-diol + H+ + Cl- | cytosol | 3.8.1.5 | dia:Dtpsy_1592 or hme:HFX_2390 | -
beta-hexachlorocyclohexane halidohydrolase | beta-BHC + H2O <=> beta-2,3,4,5,6-Pentachlorocyclohexanol + H+ + Cl- | cytosol | 3.8.1.5 | dia:Dtpsy_1592 or hme:HFX_2390 | -
beta-2,3,4,5,6-Pentachlorocyclohexanol halidohydrolase | H2O + beta-2,3,4,5,6-Pentachlorocyclohexanol <=> beta-2,3,5,6-Tetrachloro-1,4-cyclohexanediol + H+ + Cl- | cytosol | 3.8.1.5 | dia:Dtpsy_1592 or hme:HFX_2390 | -
rxn03691 | 3-Chloro-cis,cis-muconate + H+ <=> Protoanemonin + CO2 + Cl- | cytosol | 5.5.1.1 | ppuh:B479_15785 | -
Protoanemonin lactonohydrolase | Protoanemonin + H2O <=> cis-Acetylacrylate + H+ | cytosol | 3.1.1.45 | moc:BB934_10560 or hyr:BSY239_2371 or srub:C2R22_03425 or cyh:Cyan8802_2805 or xba:C7S18_18470 or llu:AKJ09_01258 | -
4-carboxymethylenebut-2-en-4-olide lactonohydrolase | trans-4-Carboxymethylenebut-2-en-4-olide + H2O <=> Maleylacetate + H+ | cytosol | 3.1.1.45 | moc:BB934_10560 or hyr:BSY239_2371 or srub:C2R22_03425 or cyh:Cyan8802_2805 or xba:C7S18_18470 or llu:AKJ09_01258 | -
4-Carboxymethylenebut-2-en-4-olide lactonohydrolase | 4-Carboxymethylenebut-2-en-4-olide + H2O <=> H+ + Maleylacetate | cytosol | 3.1.1.45 | moc:BB934_10560 or hyr:BSY239_2371 or srub:C2R22_03425 or cyh:Cyan8802_2805 or xba:C7S18_18470 or llu:AKJ09_01258 | -
4-carboxymethylenebut-2-en-4-olide lactonohydrolase | 2,5-Dichloro-carboxymethylenebut-2-en-4-olide + H2O => 2,5-Dichloro-4-oxohex-2-enedioate + H+ | cytosol | 3.1.1.45 | moc:BB934_10560 or hyr:BSY239_2371 or srub:C2R22_03425 or cyh:Cyan8802_2805 or xba:C7S18_18470 or llu:AKJ09_01258 | -
2,3,5-trichlorodienelactone lactonohydrolase | 2,3,5-Trichlorodienelactone + H2O => 2,3,5-Trichloromaleylacetate + H+ | cytosol | 3.1.1.45 | moc:BB934_10560 or hyr:BSY239_2371 or srub:C2R22_03425 or cyh:Cyan8802_2805 or xba:C7S18_18470 or llu:AKJ09_01258 | -
rxn02969 | 4-Chlorocatechol + O2 => 3-Chloro-cis,cis-muconate + 2 H+ | cytosol | 1.13.11.1 | ppuh:B479_13450 or ppt:PPS_3179 | -
tetrachlorocatechol:oxygen 1,2-oxidoreductase | Tetrachloro-1,2-benzenediol + O2 => Tetrachloro-cis,cis-muconate + H+ | cytosol | 1.13.11.1 | ppuh:B479_13450 or ppt:PPS_3179 | -
rxn03706 | O2 + 4-Chlorocatechol => 5-Chloro-2-hydroxymuconic semialdehyde + H+ | cytosol | 1.13.11.2 | shv:AAT16_09320 | -

Genes: dia:Dtpsy_1592, hme:HFX_2390, moc:BB934_10560, hyr:BSY239_2371, srub:C2R22_03425, cyh:Cyan8802_2805, xba:C7S18_18470, llu:AKJ09_01258, ppuh:B479_15785, ppuh:B479_13450, ppt:PPS_3179, shv:AAT16_09320